4-nitrophenol degradation II in an organism or community that the file does not name
Subsystem of Rectum.out.p_ctg.gfa.seq.fa.len.circular.fa.143 (ParkinsonLab/ChickenGIT_modeling), a genome-scale metabolic model of an organism or community that the file does not name. It holds 3 reactions and 1 gene.

- H+ + NADH + Maleylacetate → NAD + 3-Oxoadipate in the cytosol. 3-oxoadipate:NAD+ oxidoreductase (EC 1.3.1.32), encoded by Rectum_out_p_ctg_gfa_seq_fa_len_circular_806225_804798.
- H+ + NADPH + Maleylacetate → NADP + 3-Oxoadipate in the cytosol. 3-oxoadipate:NADP+ oxidoreductase (EC 1.3.1.32), encoded by Rectum_out_p_ctg_gfa_seq_fa_len_circular_806225_804798.
- H+ + NADH + 5-Methylmaleylacetate → NAD + 2-Methyl-3-oxoadipate in the cytosol. maleylacetate reductase (EC 1.3.1.32), encoded by Rectum_out_p_ctg_gfa_seq_fa_len_circular_806225_804798.